One subsystem of Path2Models BMID000000142204, a genome-scale metabolic model of Streptomyces venezuelae (strain ATCC 10712 / CBS 650.69 / DSM 40230 / JCM 4526 / NBRC 13096 / PD 04745): 1 reaction and 3 genes.
The model assigns no subsystems; reactions are grouped by the KEGG pathway of their KEGG reaction, so a group may be only a fragment of its pathway. Arrows are two-way because the pipeline did not curate directions.

reaction | equation | compartment | EC | gene rule | PMID
Pregnanediol:NAD+ oxidoreductase | H(+) + NADH(2-) + 3beta-hydroxy-5beta-pregnan-20-one <=> Pregnanediol + NAD(+) | intracellular | 1.1.1.53 | SVEN_1285 or SVEN_1674 or SVEN_3092 | -

Subsystem: Steroid hormone biosynthesis